Glycerophospholipid metabolism in Salmonella enterica subsp enterica serovar Newport str CVM 35202 (part 1 of 2)
Subsystem of AGORA2 Salmonella enterica subsp enterica serovar Newport str CVM 35202, a genome-scale metabolic model of Salmonella enterica subsp enterica serovar Newport str CVM 35202, version 2.01. It holds 203 reactions and 66 genes.

1. CDPcholine:1-alkenyl-2-acylglycerol cholinephosphotransferase
   1-Alkenyl-2-acylglycerol + CDPcholine <=> Choline plasmalogen + CMP + H+  (cytosol)
   Genes: WP_000039993.1

2. Acetyl-CoA:1-alkyl-sn-glycero-3-phosphate 2-O-acetyltransferase
   1-alkyl-sn-glycerol 3-phosphate(1-) + Acetyl-CoA + H+ <=> 2-Acetyl-1-alkyl-sn-glycero-3-phosphate + CoA  (cytosol)
   Genes: WP_001263889.1 or SEEN202_RS35170

3. 14-methyl-hexa-decanoyl-ACP[acyl-carrier-protein] transferase, EC 2.3.1.180
   14-methyl-hexa-decanoyl-ACP + CoA <=> acyl carrier protein + fa12coa,Anteiso-C17:0 CoA Anteisoheptadecanoyl-CoA  (cytosol)
   Genes: SEEN202_RS35710 or WP_000191342.1
   MetaNetX MNXR53361

4. 2-methylbutanoyl-CoA[acyl-carrier-protein] transferase, EC 2.3.1.180
   2-methylbutanoyl-CoA(4-) + acyl carrier protein <=> 2-methylbutanoyl-ACP,2-methylbutyryl-ACP + CoA  (cytosol)
   Genes: WP_000191342.1 or SEEN202_RS35710
   MetaNetX MNXR53357

5. 12-methyl-tetra-decanoyl-ACP[acyl-carrier-protein] transferase, EC 2.3.1.180
   12-methyl-tetra-decanoyl-ACP + CoA <=> acyl carrier protein + fa4coa,Anteiso-C15:0 CoA Anteisopentadecanoyl-CoA  (cytosol)
   Genes: SEEN202_RS35710 or WP_000191342.1
   MetaNetX MNXR53360

6. 2-methylpropionyl-CoA[acyl-carrier-protein] transferase, EC 2.3.1.180
   acyl carrier protein + isobutyryl-CoA(4-) <=> 2-methylpropionyl-ACP,isobutyryl-ACP + CoA  (cytosol)
   Genes: WP_000191342.1 or SEEN202_RS35710
   MetaNetX MNXR53359

7. 14-methyl-pentadecanoyl-ACP[acyl-carrier-protein] transferase, EC 2.3.1.180
   14-methyl-pentadecanoyl-ACP + CoA <=> acyl carrier protein + fa6coa,Iso-C16:0 CoA Isohexadecanoyl-CoA  (cytosol)
   Genes: WP_000191342.1 or SEEN202_RS35710
   MetaNetX MNXR53365

8. 15-methyl-hexa-decanoyl-ACP[acyl-carrier-protein] transferase, EC 2.3.1.180
   15-methyl-hexa-decanoyl-ACP + CoA <=> acyl carrier protein + fa11coa, Iso-C17:0 CoA Isoheptadecanoyl-CoA  (cytosol)
   Genes: WP_000191342.1 or SEEN202_RS35710
   MetaNetX MNXR53363

9. 13-methyl-tetra-decanoyl-ACP[acyl-carrier-protein] transferase, EC 2.3.1.180
   13-methyl-tetra-decanoyl-ACP + CoA <=> acyl carrier protein + fa3coa,Iso-C15:0 CoA Isopentadecanoyl-CoA  (cytosol)
   Genes: SEEN202_RS35710 or WP_000191342.1
   MetaNetX MNXR53362

10. 12-methyl-tridecanoyl-ACP[acyl-carrier-protein] transferase, EC 2.3.1.180
   12-methyl-tridecanoyl-ACP + CoA <=> acyl carrier protein + fa1coa,Iso-C14:0 CoA Isotetradecanoyl-CoA  (cytosol)
   Genes: WP_000191342.1 or SEEN202_RS35710
   MetaNetX MNXR53364

11. 3-methylbutanoyl-CoA[acyl-carrier-protein] transferase, EC 2.3.1.180
   acyl carrier protein + Isovaleryl-CoA <=> 3-methylbutanoyl-ACP,isovaleryl-ACP + CoA  (cytosol)
   Genes: SEEN202_RS35710 or WP_000191342.1
   MetaNetX MNXR53358

12. hexadecanoyl-ACP[acyl-carrier-protein] transferase, EC 2.3.1.180
   CoA + Palmitoyl-ACP (n-C16:0ACP) <=> acyl carrier protein + Palmitoyl-CoA (n-C16:0CoA)  (cytosol)
   Genes: WP_000191342.1 or SEEN202_RS35710
   MetaNetX MNXR78083

13. stearyl-ACP[acyl-carrier-protein] transferase, EC 2.3.1.180
   CoA + Octadecanoyl-ACP (n-C18:0ACP) <=> acyl carrier protein + Stearoyl-CoA (n-C18:0CoA)  (cytosol)
   Genes: WP_000191342.1 or SEEN202_RS35710
   MetaNetX MNXR53368

14. tetradecanoyl-ACP[acyl-carrier-protein] transferase, EC 2.3.1.180
   CoA + Myristoyl-ACP (n-C14:0ACP) <=> acyl carrier protein + Tetradecanoyl-CoA (n-C14:0CoA)  (cytosol)
   Genes: SEEN202_RS35710 or WP_000191342.1
   MetaNetX MNXR53366

15. myristoyl-1-acylglycerol-3-phosphate O-acyltransferase, EC 2.3.1.51
   1-tetradecanoyl-sn-glycerol 3-phosphate + Tetradecanoyl-CoA (n-C14:0CoA) => CoA + 1,2-ditetradecanoyl-sn-glycerol 3-phosphate  (cytosol)
   Genes: SEEN202_RS32650
   MetaNetX MNXR94333

16. CDP-diacylglycerol synthetase (n-C14:0), EC 2.7.7.41
   CTP + H+ + 1,2-ditetradecanoyl-sn-glycerol 3-phosphate => CDP-1,2-ditetradecanoylglycerol + Diphosphate  (cytosol)
   Genes: SEEN202_RS42920 or WP_000922422.1
   MetaNetX MNXR82152

17. CDP-Diacylglycerol pyrophostatase (n-C14:0), EC 3.6.1.26
   CDP-1,2-ditetradecanoylglycerol + H2O => CMP + 2 H+ + 1,2-ditetradecanoyl-sn-glycerol 3-phosphate  (cytosol)
   Genes: SEEN202_RS25970 or WP_000750756.1
   MetaNetX MNXR81884

18. Phosphatidylglycerol synthase (n-C14:0), EC 2.7.8.5
   CDP-1,2-ditetradecanoylglycerol + Glycerol 3-phosphate => CMP + H+ + Phosphatidylglycerophosphate (ditetradecanoyl, n-C14:0)  (cytosol)
   Genes: WP_001160192.1 or SEEN202_RS27315
   MetaNetX MNXR69693

19. phosphatidylglycerol phosphate phosphatase (n-C14:0), EC 3.1.3.27
   H2O + Phosphatidylglycerophosphate (ditetradecanoyl, n-C14:0) => Phosphatidylglycerol (ditetradecanoyl, n-C14:0) + phosphate  (cytosol)
   Genes: (WP_000154063.1 or SEEN202_RS46550) or (WP_000948651.1 or SEEN202_RS32250)
   MetaNetX MNXR94243

20. myristoyl-cardiolipin synthase, EC 2.7.8.-
   2 Phosphatidylglycerol (ditetradecanoyl, n-C14:0) <=> cardiolipin (tetratetradecanoyl, n-C14:0) + Glycerol  (cytosol)
   Genes: SEEN202_RS32390 or SEEN202_RS48575
   MetaNetX MNXR94338

21. palmitoyl-cardiolipin synthase, EC 2.7.8.-
   2 Phosphatidylglycerol (dihexadecanoyl, n-C16:0) <=> cardiolipin (tetrahexadecanoyl, n-C16:0) + Glycerol  (cytosol)
   Genes: SEEN202_RS48575 or SEEN202_RS32390
   MetaNetX MNXR80553

22. stearoyl-cardiolipin synthase, EC 2.7.8.-
   2 Phosphatidylglycerol (dioctadecanoyl, n-C18:0) <=> cardiolipin (tetraoctadecanoyl, n-C18:0) + Glycerol  (cytosol)
   Genes: SEEN202_RS48575 or SEEN202_RS32390
   MetaNetX MNXR80555

23. anteisopentadecanoyl-cardiolipin synthase, EC 2.7.8.-
   2 Phosphatidylglycerol (12-methyl-tetradecanoyl, anteiso-C15) <=> cardiolipin (12-methyl-tetradecanoyl, anteiso-C15) + Glycerol  (cytosol)
   Genes: SEEN202_RS48575 or SEEN202_RS32390
   MetaNetX MNXR80560

24. anteisoheptadecanoyl-cardiolipin synthase, EC 2.7.8.-
   2 Phosphatidylglycerol (14-methyl-hexadecanoyl, anteiso-C17) <=> cardiolipin (14-methyl-hexadecanoyl, anteiso-C17) + Glycerol  (cytosol)
   Genes: SEEN202_RS48575 or SEEN202_RS32390
   MetaNetX MNXR80557

25. isotetradecanoyl-cardiolipin synthase, EC 2.7.8.-
   2 Phosphatidylglycerol (12-methyltridecanoyl, iso-C14) <=> cardiolipin (12-methyl-tridecanoyl, iso-C14) + Glycerol  (cytosol)
   Genes: SEEN202_RS32390 or SEEN202_RS48575
   MetaNetX MNXR80558

26. isopentadecanoyl-cardiolipin synthase, EC 2.7.8.-
   2 Phosphatidylglycerol (13-methyltetradecanoyl, iso-C15) <=> cardiolipin (13-methyl-tetradecanoyl, iso-C15) + Glycerol  (cytosol)
   Genes: SEEN202_RS48575 or SEEN202_RS32390
   MetaNetX MNXR80559

27. isohexadecanoyl-cardiolipin synthase, EC 2.7.8.-
   2 Phosphatidylglycerol (14-methylpentadecanoyl, iso-C16) <=> cardiolipin (14-methyl-pentadecanoyl, iso-C16) + Glycerol  (cytosol)
   Genes: SEEN202_RS48575 or SEEN202_RS32390
   MetaNetX MNXR80561

28. isoheptadecanoyl-cardiolipin synthase, EC 2.7.8.-
   2 Phosphatidylglycerol (15-methyl-hexadecanoyl, iso-C17) <=> cardiolipin (15-methyl-hexadecanoyl, iso-C17) + Glycerol  (cytosol)
   Genes: SEEN202_RS32390 or SEEN202_RS48575
   MetaNetX MNXR80556

29. Glycerol dehydrogenase, EC 1.1.1.6
   Glycerol + NAD+ => glycerone + H+ + NADH  (cytosol)
   Genes: (SEEN202_RS45125 or WP_000258840.1 or WP_000374031.1 or SEEN202_RS26190 or SEEN202_RS47390) or (SEEN202_RS45125 or WP_000374031.1 or WP_000258840.1 or SEEN202_RS47390 or SEEN202_RS26190)
   MetaNetX MNXR69172

30. Glycerol Kinase, EC 2.7.1.30
   ATP + Glycerol => ADP + Glycerol 3-phosphate + H+  (cytosol)
   Genes: SEEN202_RS26075 or WP_000136809.1
   Rhea 21647; KEGG R00847; MetaNetX MNXR100348

31. glycerol-3-phosphate acyltransferase (C12:0), EC 2.3.1.15
   Dodecanoyl-ACP (n-C12:0ACP) + Glycerol 3-phosphate => 1-acyl-sn-glycerol 3-phosphate(2-) + acyl carrier protein  (cytosol)
   Genes: (WP_001272784.1 or SEEN202_RS44610) or (SEEN202_RS32820 and SEEN202_RS35720)
   MetaNetX MNXR55513

32. 1-tetradecanoyl-sn-glycerol 3-phosphate O-acyltransferase (n-C12:0), EC 2.3.1.51
   1-acyl-sn-glycerol 3-phosphate(2-) + Dodecanoyl-ACP (n-C12:0ACP) => acyl carrier protein + 1,2-didodecanoyl-sn-glycerol 3-phosphate  (cytosol)
   Genes: SEEN202_RS32650
   MetaNetX MNXR68311

33. CDP-diacylglycerol synthetase (n-C12:0), EC 2.7.7.41
   CTP + H+ + 1,2-didodecanoyl-sn-glycerol 3-phosphate => CDP-1,2-didodecanoylglycerol + Diphosphate  (cytosol)
   Genes: WP_000922422.1 or SEEN202_RS42920
   MetaNetX MNXR68647

34. CDP-Diacylglycerol pyrophostatase (n-C12:0), EC 3.6.1.26
   CDP-1,2-didodecanoylglycerol + H2O => CMP + 2 H+ + 1,2-didodecanoyl-sn-glycerol 3-phosphate  (cytosol)
   Genes: SEEN202_RS25970 or WP_000750756.1
   MetaNetX MNXR68488

35. Phosphatidylglycerol synthase (n-C12:0), EC 2.7.8.5
   CDP-1,2-didodecanoylglycerol + Glycerol 3-phosphate => CMP + H+ + Phosphatidylglycerophosphate (didodecanoyl, n-C12:0)  (cytosol)
   Genes: SEEN202_RS27315 or WP_001160192.1
   MetaNetX MNXR69692

36. phosphatidylglycerol phosphate phosphatase (n-C14:0), EC 3.1.3.27
   H2O + Phosphatidylglycerophosphate (didodecanoyl, n-C12:0) => Phosphatidylglycerol (didodecanoyl, n-C12:0) + phosphate  (cytosol)
   Genes: (SEEN202_RS46550 or WP_000154063.1) or (SEEN202_RS32250 or WP_000948651.1)
   MetaNetX MNXR69680

37. Phosphatidylserine syntase (n-C12:0), EC 2.7.8.8
   CDP-1,2-didodecanoylglycerol + L-serine => CMP + H+ + phosphatidylserine (didodecanoyl, n-C12:0)  (cytosol)
   Genes: SEEN202_RS26915
   MetaNetX MNXR69812

38. Phosphatidylserine decarboxylase (n-C12:0), EC 4.1.1.65
   H+ + phosphatidylserine (didodecanoyl, n-C12:0) => CO2 + phosphatidylethanolamine (didodecanoyl, n-C12:0)  (cytosol)
   Genes: SEEN202_RS37070
   MetaNetX MNXR84034

39. Lysophospholipase L1 (2-acylglycerophosphotidate, n-C12:0), EC 3.1.1.5
   1-acyl-sn-glycerol 3-phosphate(2-) + H2O => laurate + Glycerol 3-phosphate + H+  (cytosol)
   Genes: SEEN202_RS30690 or WP_000487685.1
   MetaNetX MNXR3269

40. glycerol-3-phosphate acyltransferase (C14:0), EC 2.3.1.15
   Glycerol 3-phosphate + Myristoyl-ACP (n-C14:0ACP) => 1-tetradecanoyl-sn-glycerol 3-phosphate + acyl carrier protein  (cytosol)
   Genes: (SEEN202_RS44610 or WP_001272784.1) or (SEEN202_RS32820 and SEEN202_RS35720)
   MetaNetX MNXR69065

41. 1-tetradecanoyl-sn-glycerol 3-phosphate O-acyltransferase (n-C14:0), EC 2.3.1.51
   1-tetradecanoyl-sn-glycerol 3-phosphate + Myristoyl-ACP (n-C14:0ACP) => acyl carrier protein + 1,2-ditetradecanoyl-sn-glycerol 3-phosphate  (cytosol)
   Genes: SEEN202_RS32650
   MetaNetX MNXR81582

42. Lysophospholipase L1 (2-acylglycerophosphotidate, n-C14:0), EC 3.1.1.5
   1-tetradecanoyl-sn-glycerol 3-phosphate + H2O => Glycerol 3-phosphate + H+ + tetradecanoate (n-C14:0)  (cytosol)
   Genes: SEEN202_RS30690 or WP_000487685.1
   MetaNetX MNXR3270

43. glycerol-3-phosphate acyltransferase (C14:1), EC 2.3.1.15
   Glycerol 3-phosphate + cis-tetradec-7-enoyl-[acyl-carrier protein] (n-C14:1) => 1-tetradec-7-enoyl-sn-glycerol 3-phosphate + acyl carrier protein  (cytosol)
   Genes: (WP_001272784.1 or SEEN202_RS44610) or (SEEN202_RS35720 and SEEN202_RS32820)
   MetaNetX MNXR69066

44. 1-tetradec-7-enoyl-sn-glycerol 3-phosphate O-acyltransferase (n-C14:1), EC 2.3.1.51
   1-tetradec-7-enoyl-sn-glycerol 3-phosphate + cis-tetradec-7-enoyl-[acyl-carrier protein] (n-C14:1) => acyl carrier protein + 1,2-ditetradec-7-enoyl-sn-glycerol 3-phosphate  (cytosol)
   Genes: SEEN202_RS32650
   MetaNetX MNXR68313

45. CDP-diacylglycerol synthetase (n-C14:1), EC 2.7.7.41
   CTP + H+ + 1,2-ditetradec-7-enoyl-sn-glycerol 3-phosphate => CDP-1,2-ditetradec-7-enoylglycerol + Diphosphate  (cytosol)
   Genes: WP_000922422.1 or SEEN202_RS42920
   MetaNetX MNXR68649

46. CDP-Diacylglycerol pyrophostatase (n-C14:1), EC 3.6.1.26
   CDP-1,2-ditetradec-7-enoylglycerol + H2O => CMP + 2 H+ + 1,2-ditetradec-7-enoyl-sn-glycerol 3-phosphate  (cytosol)
   Genes: SEEN202_RS25970 or WP_000750756.1
   MetaNetX MNXR68490

47. Phosphatidylglycerol synthase (n-C14:1), EC 2.7.8.5
   CDP-1,2-ditetradec-7-enoylglycerol + Glycerol 3-phosphate => CMP + H+ + Phosphatidylglycerophosphate (ditetradec-7-enoyl, n-C14:1)  (cytosol)
   Genes: SEEN202_RS27315 or WP_001160192.1
   MetaNetX MNXR69694

48. phosphatidylglycerol phosphate phosphatase (n-C14:1), EC 3.1.3.27
   H2O + Phosphatidylglycerophosphate (ditetradec-7-enoyl, n-C14:1) => Phosphatidylglycerol (ditetradec-7-enoyl, n-C14:1) + phosphate  (cytosol)
   Genes: (SEEN202_RS46550 or WP_000154063.1) or (SEEN202_RS32250 or WP_000948651.1)
   MetaNetX MNXR94244

49. Phosphatidylserine syntase (n-C14:1), EC 2.7.8.8
   CDP-1,2-ditetradec-7-enoylglycerol + L-serine => CMP + H+ + phosphatidylserine (ditetradec-7-enoyl, n-C14:1)  (cytosol)
   Genes: SEEN202_RS26915
   MetaNetX MNXR69814

50. Phosphatidylserine decarboxylase (n-C14:1), EC 4.1.1.65
   H+ + phosphatidylserine (ditetradec-7-enoyl, n-C14:1) => CO2 + phosphatidylethanolamine (ditetradec-7-enoyl, n-C14:1)  (cytosol)
   Genes: SEEN202_RS37070
   MetaNetX MNXR94266

51. Lysophospholipase L1 (2-acylglycerophosphotidate, n-C14:1), EC 3.1.1.5
   1-tetradec-7-enoyl-sn-glycerol 3-phosphate + H2O => Glycerol 3-phosphate + H+ + tetradecenoate (n-C14:1)  (cytosol)
   Genes: WP_000487685.1 or SEEN202_RS30690
   MetaNetX MNXR69333

52. glycerol-3-phosphate acyltransferase (C16:0), EC 2.3.1.15
   Glycerol 3-phosphate + Palmitoyl-ACP (n-C16:0ACP) => 1-hexadecanoyl-sn-glycerol 3-phosphate + acyl carrier protein  (cytosol)
   Genes: (SEEN202_RS44610 or WP_001272784.1) or (SEEN202_RS35720 and SEEN202_RS32820)
   MetaNetX MNXR69067

53. palmitoyl-1-acylglycerol-3-phosphate O-acyltransferase, EC 2.3.1.51
   1-hexadecanoyl-sn-glycerol 3-phosphate + Palmitoyl-CoA (n-C16:0CoA) => CoA + 1,2-dihexadecanoyl-sn-glycerol 3-phosphate  (cytosol)
   Genes: SEEN202_RS32650
   MetaNetX MNXR94332

54. CDP-diacylglycerol synthetase (n-C16:0), EC 2.7.7.41
   CTP + H+ + 1,2-dihexadecanoyl-sn-glycerol 3-phosphate => CDP-1,2-dihexadecanoylglycerol + Diphosphate  (cytosol)
   Genes: WP_000922422.1 or SEEN202_RS42920
   MetaNetX MNXR82153

55. CDP-Diacylglycerol pyrophostatase (n-C16:0), EC 3.6.1.26
   CDP-1,2-dihexadecanoylglycerol + H2O => CMP + 2 H+ + 1,2-dihexadecanoyl-sn-glycerol 3-phosphate  (cytosol)
   Genes: WP_000750756.1 or SEEN202_RS25970
   MetaNetX MNXR81885

56. Phosphatidylglycerol synthase (n-C16:0), EC 2.7.8.5
   CDP-1,2-dihexadecanoylglycerol + Glycerol 3-phosphate => CMP + H+ + Phosphatidylglycerophosphate (dihexadecanoyl, n-C16:0)  (cytosol)
   Genes: WP_001160192.1 or SEEN202_RS27315
   MetaNetX MNXR69695

57. phosphatidylglycerol phosphate phosphatase (n-C16:0), EC 3.1.3.27
   H2O + Phosphatidylglycerophosphate (dihexadecanoyl, n-C16:0) => Phosphatidylglycerol (dihexadecanoyl, n-C16:0) + phosphate  (cytosol)
   Genes: (WP_000154063.1 or SEEN202_RS46550) or (SEEN202_RS32250 or WP_000948651.1)
   MetaNetX MNXR69683

58. Phosphatidylserine syntase (n-C16:0), EC 2.7.8.8
   CDP-1,2-dihexadecanoylglycerol + L-serine => CMP + H+ + phosphatidylserine (dihexadecanoyl, n-C16:0)  (cytosol)
   Genes: SEEN202_RS26915
   MetaNetX MNXR69815

59. Phosphatidylserine decarboxylase (n-C16:0), EC 4.1.1.65
   H+ + phosphatidylserine (dihexadecanoyl, n-C16:0) => CO2 + phosphatidylethanolamine (dihexadecanoyl, n-C16:0)  (cytosol)
   Genes: SEEN202_RS37070
   MetaNetX MNXR69804

60. 1-hexadecanoyl-sn-glycerol 3-phosphate O-acyltransferase (n-C16:0), EC 2.3.1.51
   1-hexadecanoyl-sn-glycerol 3-phosphate + Palmitoyl-ACP (n-C16:0ACP) => acyl carrier protein + 1,2-dihexadecanoyl-sn-glycerol 3-phosphate  (cytosol)
   Genes: SEEN202_RS32650
   MetaNetX MNXR81583

61. Lysophospholipase L1 (2-acylglycerophosphotidate, n-C16:0), EC 3.1.1.5
   1-hexadecanoyl-sn-glycerol 3-phosphate + H2O => Glycerol 3-phosphate + H+ + Hexadecanoate (n-C16:0)  (cytosol)
   Genes: SEEN202_RS30690 or WP_000487685.1
   MetaNetX MNXR69334

62. glycerol-3-phosphate acyltransferase (C16:1), EC 2.3.1.15
   Glycerol 3-phosphate + cis-hexadec-9-enoyl-[acyl-carrier protein] (n-C16:1) => 1-hexadec-9-enoyl-sn-glycerol 3-phosphate + acyl carrier protein  (cytosol)
   Genes: (WP_001272784.1 or SEEN202_RS44610) or (SEEN202_RS35720 and SEEN202_RS32820)
   MetaNetX MNXR82925

63. 1-hexadec-7-enoyl-sn-glycerol 3-phosphate O-acyltransferase (n-C16:1), EC 2.3.1.51
   1-hexadec-9-enoyl-sn-glycerol 3-phosphate + cis-hexadec-9-enoyl-[acyl-carrier protein] (n-C16:1) => acyl carrier protein + 1,2-dihexadec-9-enoyl-sn-glycerol 3-phosphate  (cytosol)
   Genes: SEEN202_RS32650
   MetaNetX MNXR81585

64. CDP-diacylglycerol synthetase (n-C16:1), EC 2.7.7.41
   CTP + H+ + 1,2-dihexadec-9-enoyl-sn-glycerol 3-phosphate => CDP-1,2-dihexadec-9-enoylglycerol + Diphosphate  (cytosol)
   Genes: WP_000922422.1 or SEEN202_RS42920
   MetaNetX MNXR68652

65. CDP-Diacylglycerol pyrophostatase (n-C16:1), EC 3.6.1.26
   CDP-1,2-dihexadec-9-enoylglycerol + H2O => CMP + 2 H+ + 1,2-dihexadec-9-enoyl-sn-glycerol 3-phosphate  (cytosol)
   Genes: SEEN202_RS25970 or WP_000750756.1
   MetaNetX MNXR68493

66. Phosphatidylglycerol synthase (n-C16:1), EC 2.7.8.5
   CDP-1,2-dihexadec-9-enoylglycerol + Glycerol 3-phosphate => CMP + H+ + Phosphatidylglycerophosphate (dihexadec-9-enoyl, n-C16:1)  (cytosol)
   Genes: WP_001160192.1 or SEEN202_RS27315
   MetaNetX MNXR69697

67. phosphatidylglycerol phosphate phosphatase (n-C16:1), EC 3.1.3.27
   H2O + Phosphatidylglycerophosphate (dihexadec-9-enoyl, n-C16:1) => Phosphatidylglycerol (dihexadec-9-enoyl, n-C16:1) + phosphate  (cytosol)
   Genes: (WP_000154063.1 or SEEN202_RS46550) or (WP_000948651.1 or SEEN202_RS32250)
   MetaNetX MNXR69685

68. Phosphatidylserine syntase (n-C16:1), EC 2.7.8.8
   CDP-1,2-dihexadec-9-enoylglycerol + L-serine => CMP + H+ + phosphatidylserine (dihexadec-9-enoyl, n-C16:1)  (cytosol)
   Genes: SEEN202_RS26915
   MetaNetX MNXR69816

69. Phosphatidylserine decarboxylase (n-C16:1), EC 4.1.1.65
   H+ + phosphatidylserine (dihexadec-9-enoyl, n-C16:1) => CO2 + phosphatidylethanolamine (dihexadec-9enoyl, n-C16:1)  (cytosol)
   Genes: SEEN202_RS37070
   MetaNetX MNXR84036

70. Lysophospholipase L1 (2-acylglycerophosphotidate, n-C16:1), EC 3.1.1.5
   1-hexadec-9-enoyl-sn-glycerol 3-phosphate + H2O => Glycerol 3-phosphate + H+ + Hexadecenoate (n-C16:1)  (cytosol)
   Genes: WP_000487685.1 or SEEN202_RS30690
   MetaNetX MNXR80380

71. glycerol-3-phosphate acyltransferase (C18:0), EC 2.3.1.15
   Glycerol 3-phosphate + Octadecanoyl-ACP (n-C18:0ACP) => 1-octadecanoyl-sn-glycerol 3-phosphate + acyl carrier protein  (cytosol)
   Genes: (SEEN202_RS44610 or WP_001272784.1) or (SEEN202_RS32820 and SEEN202_RS35720)
   MetaNetX MNXR82926

72. stearoyl-1-acylglycerol-3-phosphate O-acyltransferase, EC 2.3.1.51
   1-octadecanoyl-sn-glycerol 3-phosphate + Stearoyl-CoA (n-C18:0CoA) => CoA + 1,2-dioctadecanoyl-sn-glycerol 3-phosphate  (cytosol)
   Genes: SEEN202_RS32650
   MetaNetX MNXR94334

73. CDP-diacylglycerol synthetase (n-C18:0), EC 2.7.7.41
   CTP + H+ + 1,2-dioctadecanoyl-sn-glycerol 3-phosphate => CDP-1,2-dioctadecanoylglycerol + Diphosphate  (cytosol)
   Genes: WP_000922422.1 or SEEN202_RS42920
   MetaNetX MNXR82154

74. CDP-Diacylglycerol pyrophostatase (n-C18:0), EC 3.6.1.26
   CDP-1,2-dioctadecanoylglycerol + H2O => CMP + 2 H+ + 1,2-dioctadecanoyl-sn-glycerol 3-phosphate  (cytosol)
   Genes: SEEN202_RS25970 or WP_000750756.1
   MetaNetX MNXR81886

75. Phosphatidylglycerol synthase (n-C18:0), EC 2.7.8.5
   CDP-1,2-dioctadecanoylglycerol + Glycerol 3-phosphate => CMP + H+ + Phosphatidylglycerophosphate (dioctadecanoyl, n-C18:0)  (cytosol)
   Genes: SEEN202_RS27315 or WP_001160192.1
   MetaNetX MNXR69698

76. phosphatidylglycerol phosphate phosphatase (n-C18:0), EC 3.1.3.27
   H2O + Phosphatidylglycerophosphate (dioctadecanoyl, n-C18:0) => Phosphatidylglycerol (dioctadecanoyl, n-C18:0) + phosphate  (cytosol)
   Genes: (SEEN202_RS46550 or WP_000154063.1) or (SEEN202_RS32250 or WP_000948651.1)
   MetaNetX MNXR69686

77. Phosphatidylserine syntase (n-C18:0), EC 2.7.8.8
   CDP-1,2-dioctadecanoylglycerol + L-serine => CMP + H+ + phosphatidylserine (dioctadecanoyl, n-C18:0)  (cytosol)
   Genes: SEEN202_RS26915
   MetaNetX MNXR69817

78. Phosphatidylserine decarboxylase (n-C18:0), EC 4.1.1.65
   H+ + phosphatidylserine (dioctadecanoyl, n-C18:0) => CO2 + phosphatidylethanolamine (dioctadecanoyl, n-C18:0)  (cytosol)
   Genes: SEEN202_RS37070
   MetaNetX MNXR69806

79. 1-octadecanoyl-sn-glycerol 3-phosphate O-acyltransferase (n-C18:0), EC 2.3.1.51
   1-octadecanoyl-sn-glycerol 3-phosphate + Octadecanoyl-ACP (n-C18:0ACP) => acyl carrier protein + 1,2-dioctadecanoyl-sn-glycerol 3-phosphate  (cytosol)
   Genes: SEEN202_RS32650
   MetaNetX MNXR81586

80. Lysophospholipase L1 (2-acylglycerophosphotidate, n-C18:0), EC 3.1.1.5
   1-octadecanoyl-sn-glycerol 3-phosphate + H2O => Glycerol 3-phosphate + H+ + octadecanoate (n-C18:0)  (cytosol)
   Genes: WP_000487685.1 or SEEN202_RS30690
   MetaNetX MNXR69336

81. glycerol-3-phosphate acyltransferase (C18:1), EC 2.3.1.15
   Glycerol 3-phosphate + cis-octadec-11-enoyl-[acyl-carrier protein] (n-C18:1) => 1-octadec-11-enoyl-sn-glycerol 3-phosphate + acyl carrier protein  (cytosol)
   Genes: (SEEN202_RS44610 or WP_001272784.1) or (SEEN202_RS32820 and SEEN202_RS35720)
   MetaNetX MNXR82928

82. 1-octadec-7-enoyl-sn-glycerol 3-phosphate O-acyltransferase (n-C18:1), EC 2.3.1.51
   1-octadec-11-enoyl-sn-glycerol 3-phosphate + cis-octadec-11-enoyl-[acyl-carrier protein] (n-C18:1) => acyl carrier protein + 1,2-dioctadec-11-enoyl-sn-glycerol 3-phosphate  (cytosol)
   Genes: SEEN202_RS32650
   MetaNetX MNXR81588

83. CDP-diacylglycerol synthetase (n-C18:1), EC 2.7.7.41
   CTP + H+ + 1,2-dioctadec-11-enoyl-sn-glycerol 3-phosphate => CDP-1,2-dioctadec-11-enoylglycerol + Diphosphate  (cytosol)
   Genes: WP_000922422.1 or SEEN202_RS42920
   MetaNetX MNXR68654

84. CDP-Diacylglycerol pyrophostatase (n-C18:1), EC 3.6.1.26
   CDP-1,2-dioctadec-11-enoylglycerol + H2O => CMP + 2 H+ + 1,2-dioctadec-11-enoyl-sn-glycerol 3-phosphate  (cytosol)
   Genes: WP_000750756.1 or SEEN202_RS25970
   MetaNetX MNXR68495

85. Phosphatidylglycerol synthase (n-C18:1), EC 2.7.8.5
   CDP-1,2-dioctadec-11-enoylglycerol + Glycerol 3-phosphate => CMP + H+ + Phosphatidylglycerophosphate (dioctadec-11-enoyl, n-C18:1)  (cytosol)
   Genes: WP_001160192.1 or SEEN202_RS27315
   MetaNetX MNXR69699

86. phosphatidylglycerol phosphate phosphatase (n-C18:1), EC 3.1.3.27
   H2O + Phosphatidylglycerophosphate (dioctadec-11-enoyl, n-C18:1) => Phosphatidylglycerol (dioctadec-11-enoyl, n-C18:1) + phosphate  (cytosol)
   Genes: (SEEN202_RS46550 or WP_000154063.1) or (SEEN202_RS32250 or WP_000948651.1)
   MetaNetX MNXR69687

87. Phosphatidylserine syntase (n-C18:1), EC 2.7.8.8
   CDP-1,2-dioctadec-11-enoylglycerol + L-serine => CMP + H+ + phosphatidylserine (dioctadec-11-enoyl, n-C18:1)  (cytosol)
   Genes: SEEN202_RS26915
   MetaNetX MNXR69818

88. Phosphatidylserine decarboxylase (n-C18:1), EC 4.1.1.65
   H+ + phosphatidylserine (dioctadec-11-enoyl, n-C18:1) => CO2 + phosphatidylethanolamine (dioctadec-11-enoyl, n-C18:1)  (cytosol)
   Genes: SEEN202_RS37070
   MetaNetX MNXR69807

89. Lysophospholipase L1 (2-acylglycerophosphotidate, n-C18:1), EC 3.1.1.5
   1-octadec-11-enoyl-sn-glycerol 3-phosphate + H2O => Glycerol 3-phosphate + H+ + octadecenoate (n-C18:1)  (cytosol)
   Genes: WP_000487685.1 or SEEN202_RS30690
   MetaNetX MNXR69337

90. anteisopentadecanoyl-glycerol-3-phosphate O-acyltransferase, EC 2.3.1.15
   fa4coa,Anteiso-C15:0 CoA Anteisopentadecanoyl-CoA + Glycerol 3-phosphate + H+ => 1-anteisopentadecanoyl-sn-glycerol 3-phosphate (12-methyl-tetradecanoyl, anteiso-C15) + CoA  (cytosol)
   Genes: (SEEN202_RS44610 or WP_001272784.1) or (SEEN202_RS35720 and SEEN202_RS32820)
   MetaNetX MNXR28666

91. anteisopentadecanoyl-1-acylglycerol-3-phosphate O-acyltransferase, EC 2.3.1.51
   1-anteisopentadecanoyl-sn-glycerol 3-phosphate (12-methyl-tetradecanoyl, anteiso-C15) + fa4coa,Anteiso-C15:0 CoA Anteisopentadecanoyl-CoA => CoA + H+ + 1,2-dianteisopentadecanoyl-sn-glycerol 3-phosphate (12-methyl-tetradecanoyl, anteiso-C15)  (cytosol)
   Genes: SEEN202_RS32650
   MetaNetX MNXR28675

92. anteisopentadecanoyl-phosphatidate cytidylyltransferase, EC 2.7.7.41
   CTP + H+ + 1,2-dianteisopentadecanoyl-sn-glycerol 3-phosphate (12-methyl-tetradecanoyl, anteiso-C15) => CDP-1,2-dianteisopentadecanoylglycerol (12-methyl-tetradecanoyl, anteiso-C15) + Diphosphate  (cytosol)
   Genes: WP_000922422.1 or SEEN202_RS42920
   MetaNetX MNXR80505

93. anteisopentadecanoyl-CDPdiacylglycerolsn-glycerol-3-phosphate 3-phosphatidyltransferase, EC 2.7.8.5
   CDP-1,2-dianteisopentadecanoylglycerol (12-methyl-tetradecanoyl, anteiso-C15) + Glycerol 3-phosphate => CMP + H+ + Phosphatidylglycerophosphate (12-methyl-tetradecanoyl, anteiso-C15)  (cytosol)
   Genes: WP_001160192.1 or SEEN202_RS27315
   MetaNetX MNXR28720

94. anteisopentadecanoyl-Phosphatidylglycerophosphate phosphohydrolase, EC 3.1.3.27
   H2O + Phosphatidylglycerophosphate (12-methyl-tetradecanoyl, anteiso-C15) => Phosphatidylglycerol (12-methyl-tetradecanoyl, anteiso-C15) + phosphate  (cytosol)
   Genes: (WP_000154063.1 or SEEN202_RS46550) or (SEEN202_RS32250 or WP_000948651.1)
   MetaNetX MNXR28726

95. anteisopentadecanoyl-CDPdiacylglycerol-serine O-phosphatidyltransferase, EC 2.7.8.8
   CDP-1,2-dianteisopentadecanoylglycerol (12-methyl-tetradecanoyl, anteiso-C15) + L-serine => CMP + H+ + Phosphatidylserine (12-methyl-tetradecanoyl, anteiso-C15)  (cytosol)
   Genes: SEEN202_RS26915
   MetaNetX MNXR28687

96. anteisopentadecanoyl-phosphatidylserine decarboxylase, EC 4.1.1.65
   H+ + Phosphatidylserine (12-methyl-tetradecanoyl, anteiso-C15) => CO2 + Phosphatidylethanolamine (12-methyl-tetradecanoyl, anteiso-C15)  (cytosol)
   Genes: SEEN202_RS37070
   MetaNetX MNXR28693

97. anteisoheptadecanoyl-glycerol-3-phosphate O-acyltransferase, EC 2.3.1.15
   fa12coa,Anteiso-C17:0 CoA Anteisoheptadecanoyl-CoA + Glycerol 3-phosphate => 1-anteisoheptadecanoyl-sn-glycerol 3-phosphate (14-methyl-hexadecanoyl, anteiso-C17) + CoA  (cytosol)
   Genes: (SEEN202_RS44610 or WP_001272784.1) or (SEEN202_RS35720 and SEEN202_RS32820)
   MetaNetX MNXR28663

98. anteisoheptadecanoyl-1-acylglycerol-3-phosphate O-acyltransferase, EC 2.3.1.51
   1-anteisoheptadecanoyl-sn-glycerol 3-phosphate (14-methyl-hexadecanoyl, anteiso-C17) + fa12coa,Anteiso-C17:0 CoA Anteisoheptadecanoyl-CoA => CoA + 1,2-dianteisoheptadecanoyl-sn-glycerol 3-phosphate (14-methyl-hexadecanoyl, anteiso-C17)  (cytosol)
   Genes: SEEN202_RS32650
   MetaNetX MNXR28671

99. anteisoheptadecanoyl-phosphatidate cytidylyltransferase, EC 2.7.7.41
   CTP + H+ + 1,2-dianteisoheptadecanoyl-sn-glycerol 3-phosphate (14-methyl-hexadecanoyl, anteiso-C17) => CDP-1,2-dianteisoheptadecanoylglycerol (14-methyl-hexadecanoyl, anteiso-C17) + Diphosphate  (cytosol)
   Genes: WP_000922422.1 or SEEN202_RS42920
   MetaNetX MNXR80502

100. anteisoheptadecanoyl-CDPdiacylglycerolsn-glycerol-3-phosphate 3-phosphatidyltransferase, EC 2.7.8.5
   CDP-1,2-dianteisoheptadecanoylglycerol (14-methyl-hexadecanoyl, anteiso-C17) + Glycerol 3-phosphate => CMP + H+ + Phosphatidylglycerophosphate (14-methyl-hexadecanoyl, anteiso-C17)  (cytosol)
   Genes: SEEN202_RS27315 or WP_001160192.1
   MetaNetX MNXR28717

101. anteisoheptadecanoyl-Phosphatidylglycerophosphate phosphohydrolase, EC 3.1.3.27
   H2O + Phosphatidylglycerophosphate (14-methyl-hexadecanoyl, anteiso-C17) => Phosphatidylglycerol (14-methyl-hexadecanoyl, anteiso-C17) + phosphate  (cytosol)
   Genes: (WP_000154063.1 or SEEN202_RS46550) or (SEEN202_RS32250 or WP_000948651.1)
   MetaNetX MNXR28723

102. anteisoheptadecanoyl-CDPdiacylglycerol-serine O-phosphatidyltransferase, EC 2.7.8.8
   CDP-1,2-dianteisoheptadecanoylglycerol (14-methyl-hexadecanoyl, anteiso-C17) + L-serine => CMP + H+ + Phosphatidylserine (14-methyl-hexadecanoyl, anteiso-C17)  (cytosol)
   Genes: SEEN202_RS26915
   MetaNetX MNXR28684